Propanoate metabolism in Streptococcus agalactiae STIR CD 21
Subsystem of AGORA2 Streptococcus agalactiae STIR CD 21, a genome-scale metabolic model of Streptococcus agalactiae STIR CD 21, version 2.01. It holds 10 reactions and 18 genes.

1. 2-Hydroxybutyrate:NAD+ Oxidoreductase, EC 1.1.1.27
   2-Hydroxybutyrate + Nicotinamide adenine dinucleotide ⇌ 2-Oxobutanoate + proton + Nicotinamide adenine dinucleotide - reduced  (cytosol)
   Genes: WP_000197055.1 or SAG0125_RS117875 or SAG0125_RS112960 or QOR44_RS04470 [WP_000127487.1]

2. 2-Oxobutanoate formate lyase, EC 2.3.1.54
   2-Oxobutanoate + Coenzyme A → Formate + Propanoyl-CoA  (cytosol)
   Genes: SAG0125_RS116920 or SAG0125_RS116110

3. Propanoyl-CoA:acetyl-CoA C-acyltransferase
   choloyl-CoA(4-) + Propanoyl-CoA ⇌ 3alpha,7alpha,12alpha-trihydroxy-24-oxo-5beta-cholestan-26-oyl-CoA(4-) + Coenzyme A  (cytosol)
   Genes: WP_000136503.1

4. Phosphate acetyltransferase, EC 2.3.1.8
   hydrogenphosphate + Propanoyl-CoA → Coenzyme A + Propanoyl phosphate  (cytosol)
   Genes: SAG0125_RS121420 or WP_032455489.1

5. Propionate kinase, EC 2.7.2.1
   ADP + Propanoyl phosphate ⇌ ATP + Propionate  (cytosol)
   Genes: WP_000047534.1 or SAG0125_RS113345

6. S 2 Methyl 3 oxopropanoyl CoA pyruvate carboxyltransferase
   (S)-methylmalonyl-CoA(5-) + Pyruvate ⇌ Oxaloacetate + Propanoyl-CoA  (cytosol)
   Genes: SAG0125_RS111805 or WP_001016473.1

7. Malonyl CoA pyruvate carboxytransferase
   Malonyl-CoA + Pyruvate ⇌ Acetyl-CoA + Oxaloacetate  (cytosol)
   Genes: SAG0125_RS111805 or WP_001016473.1

8. Acetoacetyl Coenzyme A:Acetate Coa-Transferase, EC 6.2.1.16
   Acetoacetate + ATP + Coenzyme A → Acetoacetyl-CoA + AMP + Diphosphate  (cytosol)
   Genes: (SAG0125_RS120785 or QOR44_RS02590 [WP_000894050.1]) and unknown gene

9. ATP:branched-chain-fatty-acid 1-phosphotransferase
   ATP + proton + Isobutyrate, 2-Methylpropanoate ⇌ 2-Methylpropanoyl phosphate + ADP  (cytosol)
   Genes: QOR44_RS01920 [WP_000869695.1]

10. 3-Oxopropanoate:NADP+ oxidoreductase (decarboxylating, CoA-acetylating)
   Coenzyme A + 3-oxopropanoate + Nicotinamide adenine dinucleotide phosphate ⇌ proton + Malonyl-CoA + Nicotinamide adenine dinucleotide phosphate - reduced  (cytosol)
   Genes: SAG0125_RS111840 or WP_000542450.1